KBase model GCF_000006785.2, a genome-scale metabolic model of Streptococcus pyogenes M1 GAS: subsystems with one or two reactions
The model file names no subsystems; reactions are grouped by the subsystem or pathway that their identifiers have in BiGG, VMH, KEGG or MetaCyc, so a group may be only a fragment of its pathway.

S-adenosyl-L-methionine cycle I
1. S-ribosylhomocysteine lyase (rxn05958_c0), EC 4.4.1.21
   S-Ribosylhomocysteine -> Homocysteine + 4-5-dihydroxy-2-3-pentanedione  (cytosol)
   Genes: SPy_1642

Methane metabolism
1. ATP:D-fructose-6-phosphate 1-phosphotransferase (rxn00545_c0), EC 2.7.1.11
   ATP + D-fructose-6-phosphate <-> ADP + H+ + D-fructose-1,6-bisphosphate  (cytosol)
   Genes: SPy_1283
2. D-fructose-1,6-bisphosphate D-glyceraldehyde-3-phosphate-lyase (glycerone-phosphate-forming) (rxn00786_c0), EC 4.1.2.13
   D-fructose-1,6-bisphosphate <-> Glycerone-phosphate + Glyceraldehyde3-phosphate  (cytosol)
   Genes: SPy_1889

(aminomethyl)phosphonate degradation
1. diphosphate phosphohydrolase (rxn00001_c0), EC 3.6.1.1
   H2O + PPi -> 2 Phosphate + H+  (cytosol)
   Genes: SPy_0380

Cysteine Metabolism
1. O3-acetyl-L-serine:thiosulfate 2-amino-2-carboxyethyltransferase (reducing, L-cysteine-forming) (rxn05733_c0), EC 2.5.1.47, 2.5.1.49
   H2S2O3 + O-Acetyl-L-serine + trdrd -> Acetate + H+ + Sulfite + L-Cysteine + trdox  (cytosol)
   Genes: SPy_1618

Taurine and hypotaurine metabolism
1. ATP:acetate phosphotransferase (rxn00225_c0), EC 2.7.2.1, 2.7.2.15
   ATP + Acetate <-> ADP + Acetylphosphate  (cytosol)
   Genes: SPy_0109
2. acetyl-CoA:phosphate acetyltransferase (rxn00173_c0), EC 2.3.1.8
   Phosphate + Acetyl-CoA <-> CoA + Acetylphosphate  (cytosol)
   Genes: SPy_1128

Transport, Vacuolar
1. H2Ot5 (rxn05319_c0)
   H2O [cytosol] -> H2O [extracellular space]

Inositol phosphate metabolism
1. 1D-myo-Inositol 1-phosphate phosphohydrolase (rxn00881_c0), EC 3.1.3.25
   H2O + Inositol 1-phosphate -> Phosphate + L-Inositol  (cytosol)
   Genes: SPy_1247
2. 1D-myo-Inositol 4-phosphate phosphohydrolase (rxn00882_c0), EC 3.1.3.25
   H2O + Inositol 4-phosphate -> Phosphate + L-Inositol  (cytosol)
   Genes: SPy_1247

Purine and Pyrimidine Biosynthesis
1. dihydroorotic acid (menaquinone-8) (rxn08336_c0), EC 1.3.3.1
   S-Dihydroorotate + Menaquinone 8 -> Orotate + Menaquinol 8  (cytosol)
   Genes: SPy_1432

Fructose and mannose metabolism
1. ATP:D-fructose-1-phosphate 6-phosphotransferase (rxn01492_c0), EC 2.7.1.56
   ATP + D-fructose-1-phosphate <-> ADP + H+ + D-fructose-1,6-bisphosphate  (cytosol)
   Genes: SPy_0854 and SPy_1921
2. D-Fructose 1-phosphate D-glyceraldehyde-3-phosphate-lyase (rxn01870_c0), EC 4.1.2.13
   D-fructose-1-phosphate <-> Glycerone-phosphate + D-Glyceraldehyde  (cytosol)
   Genes: SPy_1889

Fatty Acid Degradation
1. Acetyl-CoA:acetyl-CoA C-acetyltransferase (rxn00178_c0), EC 2.3.1.9
   2 Acetyl-CoA <-> CoA + Acetoacetyl-CoA  (cytosol)
   Genes: (SPy_0140 and SPy_1637 and SPy_0524) or (SPy_0140 and SPy_0524 and SPy_1637)

Oxidative Phosphorylation
1. lactate oxidation (rxn08792_c0), EC 1.1.2.3
   L-Lactate + Ubiquinone-8 -> Pyruvate + Ubiquinol-8  (cytosol)
   Genes: SPy_1151
2. L-Lactate dehydrogenase (menaquinone) (rxn08793_c0), EC 1.1.2.3
   L-Lactate + Menaquinone 8 -> Pyruvate + Menaquinol 8  (cytosol)
   Genes: SPy_1151

Transport, Outer Membrane Porin
1. NMN permease (rxn10181_c0)
   Nicotinamide ribonucleotide [extracellular space] <-> Nicotinamide ribonucleotide [cytosol]
   Genes: SPy_1329
2. Potassium uptake (rxn05206_c0), EC 1.A.1.-.-
   K+ [extracellular space] <-> K+ [cytosol]
   Genes: SPy_1897

glycerol degradation I
1. glycerol transport in/out via diffusion reversible (rxn05581_c0)
   Glycerol [cytosol] <-> Glycerol [extracellular space]
   Genes: SPy_1682

superpathway of phospholipid biosynthesis I (bacteria)
1. acyl-CoA:sn-glycerol-3-phosphate 1-O-acyltransferase (rxn10204_c0), EC 2.3.1.15
   Glycerol-3-phosphate + strcoa -> CoA + 1-octadecanoyl-sn-glycerol 3-phosphate  (cytosol)
   Genes: SPy_0908 and SPy_0022

Carbon fixation in photosynthetic organisms
1. Sedoheptulose 1,7-bisphosphate D-glyceraldehyde-3-phosphate-lyase (rxn01334_c0), EC 4.1.2.-, 4.1.2.13
   Sedoheptulose 1,7-bisphosphate <-> Glycerone-phosphate + D-Erythrose4-phosphate  (cytosol)
   Genes: SPy_1889
2. D-Fructose 6-phosphate:D-glyceraldehyde-3-phosphate glycolaldehyde transferase (rxn00785_c0), EC 2.2.1.1
   D-fructose-6-phosphate + Glyceraldehyde3-phosphate <-> D-Xylulose5-phosphate + D-Erythrose4-phosphate  (cytosol)
   Genes: SPy_1676

Peptidoglycan Metabolism
1. Undecaprenyl-diphospho-N-acetylmuramoyl-(N-acetylglucosamine)- (rxn03406_c0), EC 6.3.1.2
   ATP + NH3 + Undecaprenyl-diphospho-N-acetylmuramoyl-(N-acetylglucosamine)-L-alanyl-D-glutamyl-L-lysyl-D-alanyl-D-alanine -> ADP + Phosphate + H+ + Undecaprenyl-diphospho-N-acetylmuramoyl-(N-acetylglucosamine)-L-alanyl-D-glutaminyl-L-lysyl-D-alanyl-D-alanine  (cytosol)
   Genes: SPy_1877

Lipoic acid metabolism
1. ATP:lipoate adenylyltransferase (rxn07584_c0), EC 2.7.7.63
   ATP + Lipoate <-> PPi + Lipoyl-AMP  (cytosol)
   Genes: SPy_1033 and SPy_1214

superoxide radicals degradation
1. Superoxide:superoxide oxidoreductase (rxn00206_c0), EC 1.15.1.1
   2 H+ + 2 O2- -> O2 + H2O2  (cytosol)
   Genes: SPy_1406

superpathway of chorismate metabolism
1. GTP 7,8-8,9-dihydrolase (rxn00299_c0), EC 3.5.4.16
   H2O + GTP -> Formate + H+ + 7,8-Dihydroneopterin 3'-triphosphate  (cytosol)
   Genes: SPy_1097
2. 1,4-dihydroxy-2-naphthoate octaprenyltransferase (rxn08333_c0), EC 2.5.1.74
   1-4-Dihydroxy-2-naphthoate + Farnesylfarnesylgeraniol -> CO2 + PPi + 2-Demethylmenaquinol 8  (cytosol)

Lysine degradation
1. 6-Amino-2-oxohexanoate cyclation (rxn02916_c0)
   2-Oxo-6-aminocaproate -> H2O + H+ + delta1-Piperideine-2-carboxylate  (cytosol)
2. Butanoyl-CoA:acetoacetate CoA-transferase (rxn00994_c0), EC 2.8.3.9
   Butyryl-CoA + Acetoacetate <-> Butyrate + Acetoacetyl-CoA  (cytosol)
   Genes: (SPy_1638 and SPy_0141) or (SPy_1639 and SPy_0142)

Nitrogen metabolism
1. carbonate hydro-lyase (carbon-dioxide-forming) (rxn00102_c0), EC 4.2.1.1
   H+ + H2CO3 <-> H2O + CO2  (cytosol)
   Genes: SPy_0237

rubber biosynthesis
1. Farnesyl diphosphate:Isopentenyl diphosphate farnesyl cistransferase (rxn03843_c0), EC 2.5.1.-
   Isopentenyldiphosphate + Farnesyldiphosphate -> PPi + H+ + trans,trans,cis-Geranylgeranyl diphosphate  (cytosol)
   Genes: SPy_1965

ATP biosynthesis
1. F(1)-ATPase (rxn10042_c0), EC 3.6.3.14, 7.1.2.2
   ADP [cytosol] + Phosphate [cytosol] + 4 H+ [extracellular space] <-> H2O [cytosol] + ATP [cytosol] + 3 H+ [cytosol]
   Genes: SPy_0757 and SPy_0759 and SPy_0758 and SPy_0760 and SPy_0761

Carbohydrates and related molecules
1. 6-phospho-beta-glucosidase (rxn09992_c0)
   H2O + Salicin-6P -> D-glucose-6-phosphate + Saligenin  (cytosol)
   Genes: SPy_0574

D-Alanine metabolism
1. alanine racemase (rxn00283_c0), EC 5.1.1.1
   L-Alanine <-> D-Alanine  (cytosol)
   Genes: SPy_1802
2. D-AlanineD-Alanine ligase (ADP-forming) (rxn00851_c0), EC 6.3.2.4
   ATP + 2 D-Alanine -> ADP + Phosphate + H+ + Ala-Ala  (cytosol)

Butanoate metabolism
1. Acetoacetate:CoA ligase (AMP-forming) (rxn00988_c0), EC 6.2.1.16
   ATP + CoA + Acetoacetate -> PPi + AMP + H+ + Acetoacetyl-CoA  (cytosol)
   Genes: SPy_0526

superpathway of methylglyoxal degradation
1. D-lactate dehydrogenase (rxn08783_c0), EC 1.1.-.-, 1.1.2.4, 1.1.5.-
   D-Lactate + Ubiquinone-8 -> Pyruvate + Ubiquinol-8  (cytosol)
   Genes: SPy_1170

Glyoxylate and dicarboxylate metabolism
1. 4-hydroxy-2-oxoglutarate glyoxylate-lyase (pyruvate-forming) (rxn00328_c0), EC 4.1.3.16, 4.1.3.42
   4-Hydroxy-2-oxoglutarate <-> Pyruvate + Glyoxalate  (cytosol)
   Genes: SPy_0639

acetoin degradation
1. acetyl-CoA:acetoin O-acetyltransferase (rxn09953_c0), EC 2.3.1.190
   NAD + CoA + ACTN <-> NADH + Acetyl-CoA + H+ + Acetaldehyde  (cytosol)
   Genes: SPy_1031 and SPy_1029 and SPy_1028 and SPy_1026

enterobacterial common antigen biosynthesis
1. UDP-N-acetyl-D-glucosamine:undecaprenyl-phosphate N-acetyl-D-glucosamine phosphotransferase (rxn08040_c0), EC 2.7.8.33
   UDP-N-acetylglucosamine + Undecaprenylphosphate <-> UMP + Undecaprenyl diphospho N-acetyl-glucosamine  (cytosol)
   Genes: SPy_0282

Transport, extracellular
1. phosphate transport in/out via three Na+ symporter (rxn05313_c0), EC 2.A.58.-.-
   Phosphate [extracellular space] + 3 Na+ [extracellular space] <-> Phosphate [cytosol] + 3 Na+ [cytosol]
   Genes: SPy_1695
2. calcium transport in/out via proton antiporter (rxn05514_c0), EC 2.A.19.-.-
   Ca2+ [extracellular space] + H+ [cytosol] -> Ca2+ [cytosol] + H+ [extracellular space]

long-chain fatty acid activation
1. acyl-coenzyme A ligase (rxn09449_c0), EC 6.2.1.3
   ATP + CoA + ocdca -> PPi + AMP + H+ + strcoa  (cytosol)
   Genes: SPy_0526
2. acyl-coenzyme A ligase (rxn05736_c0), EC 6.2.1.3
   ATP + CoA + Myristic acid -> PPi + AMP + H+ + Myristoyl-CoA  (cytosol)
   Genes: SPy_0526

Channel-type facilitator
1. potassium transport out via proton antiport (rxn05596_c0), EC 2.A.37.-.-
   H+ [extracellular space] + K+ [cytosol] <-> H+ [cytosol] + K+ [extracellular space]
   Genes: SPy_0327 or SPy_0326

Nucleotide Metabolism
1. adenylate kinase (Inorganic triphosphate) (rxn10052_c0)
   AMP + Triphosphate <-> ADP + PPi  (cytosol)
   Genes: SPy_0074

superpathway of histidine, purine, and pyrimidine biosynthesis
1. (S)-dihydroorotate:quinone oxidoreductase (rxn08335_c0), EC 1.3.3.1, 1.3.5.2
   S-Dihydroorotate + Ubiquinone-8 -> Orotate + Ubiquinol-8  (cytosol)
   Genes: SPy_1432

sedoheptulose bisphosphate bypass
1. ATP:Sedoheptulose 7-phosphate 1-phosphotransferase (rxn01343_c0), EC 2.7.1.11
   ATP + Sedoheptulose7-phosphate <-> ADP + H+ + Sedoheptulose 1,7-bisphosphate  (cytosol)
   Genes: SPy_1283

Transport, periplasmatic
1. cellobiose transport via PEP:Pyr PTS (rxn05518_c0)
   Phosphoenolpyruvate [cytosol] + CELB [extracellular space] <-> Pyruvate [cytosol] + cellobiose 6-phoshate [cytosol]
   Genes: (SPy_2050 and SPy_2052 and SPy_1323) or (SPy_2051 and SPy_1324)

Fatty acid activation
1. fatty-acid--CoA ligase (octadecenoate) (rxn09448_c0)
   ATP + CoA + octadecenoate -> PPi + AMP + Octadecenoyl-CoA  (cytosol)
   Genes: SPy_0526

Benzoate degradation
1. 4-oxalocrotonate tautomerase (rxn02788_c0), EC 5.3.2.-, 5.3.2.6
   2-Hydroxymuconate -> 4-Oxalocrotonate  (cytosol)
   Genes: SPy_1139

Teichoic acid biosynthesis
1. trans-hexaprenyltranstransferase (rxn03891_c0), EC 2.5.1.-, 2.5.1.30
   Isopentenyldiphosphate + all-trans-Hexaprenyl diphosphate -> PPi + H+ + all-trans-Heptaprenyl diphosphate  (cytosol)

beta-Alanine metabolism
1. L-aspartate 1-carboxy-lyase (beta-alanine-forming) (rxn00346_c0), EC 4.1.1.11, 4.1.1.15
   L-Aspartate + H+ -> CO2 + beta-Alanine  (cytosol)
2. (R)-Pantoate:beta-alanine ligase (AMP-forming) (rxn01791_c0), EC 6.3.2.1
   ATP + beta-Alanine + Pantoate -> PPi + AMP + 2 H+ + PAN  (cytosol)

Sulfur metabolism
1. L-homocysteine hydrogen-sulfide-lyase (deaminating; 2-oxobutanoate-forming) (rxn00949_c0), EC 4.4.1.2
   NH3 + H+ + 2-Oxobutyrate + H2S -> H2O + Homocysteine  (cytosol)

superpathway of branched chain amino acid biosynthesis
1. ketol-acid reductoisomerase (2-Acetolactate) (rxn08764_c0), EC 1.1.1.86
   NADPH + H+ + 2-Aceto-2-hydroxybutanoate -> NADP + 2,3-Dihydroxy-3-methylvalerate  (cytosol)

Threonine and Lysine Metabolism
1. diaminopimelate dehydrogenase (rxn10484_c0)
   NADPH + NH3 + 2 H+ + tetrahydrodipicolinate -> NADP + meso-2,6-Diaminopimelate  (cytosol)

Citric Acid Cycle
1. fumarate reductase (rxn08528_c0), EC 1.3.99.1
   Fumarate + 2-Demethylmenaquinol 8 -> Succinate + 2-Demethylmenaquinone 8  (cytosol)

Valine, leucine, and isoleucine metabolism
1. acyl-CoA dehydrogenase (isovaleryl-CoA) (rxn13659_c0), EC 1.3.99.10
   NADH + H+ + Dimethylacryloyl-CoA -> NAD + Isovaleryl-CoA  (cytosol)
2. 3-isopropylmalate dehydrogenase (rxn13022_c0)
   NAD + 2-Isopropylmalate -> NADH + CO2 + 4MOP  (cytosol)

Fatty acid synthesis
1. Fatty acid biosynthesis (n-C18:0) (rxn10954_c0)
   16 NADPH + 15 H+ + Acetoacetyl-ACP + 7 Malonyl-acyl-carrierprotein- -> 8 H2O + 16 NADP + 7 CO2 + 7 ACP + Octadecanoyl-ACP  (cytosol)

Citrate cycle (TCA cycle)
1. Isocitrate:NAD+ oxidoreductase (decarboxylating) (rxn00505_c0), EC 1.1.1.286, 1.1.1.41
   NAD + Isocitrate -> NADH + CO2 + 2-Oxoglutarate  (cytosol)

poly(ribitol phosphate) wall teichoic acid biosynthesis I (B. subtilis)
1. UDP-N-acetyl-D-mannosamine:N-acetyl-beta-D-glucosaminyldiphosphoundecaprenol beta-1,4-N-acetylmannosaminyltransferase (rxn03852_c0), EC 2.4.1.187
   UDP-N-acetyl-D-mannosamine + Undecaprenyl diphospho N-acetyl-glucosamine -> UDP + N-Acetyl-beta-D-mannosaminyl-1,4-N-acetyl-D- glucosaminyldiphosphoundecaprenol  (cytosol)

Toluene degradation
1. 4-Hydroxybenzaldehyde:NADP+ oxidoreductase (rxn00958_c0), EC 1.2.1.7
   H2O + NADP + p-Hydroxybenzaldehyde -> NADPH + 2 H+ + 4-Hydroxybenzoate  (cytosol)

L-lysine biosynthesis I
1. L-Aspartate-4-semialdehyde hydro-lyase (adding pyruvate and cyclizing) (rxn01644_c0), EC 4.2.1.52
   Pyruvate + L-Aspartate4-semialdehyde -> 2 H2O + H+ + Dihydrodipicolinate  (cytosol)

Phenylalanine metabolism
1. L-phenylalanine:NAD+ oxidoreductase (deaminating) (rxn00487_c0), EC 1.4.1.20
   NADH + NH3 + H+ + Phenylpyruvate -> H2O + NAD + L-Phenylalanine  (cytosol)